ah2.chip6.200301_constrained (YahyaFarooqi/AntiGEM): Histidine metabolism
Organism: Bacillus subtilis subsp. subtilis str. 168
6 reactions and 6 genes.
The model file names no subsystems; reactions are grouped by the subsystem or pathway that their identifiers have in BiGG, VMH, KEGG or MetaCyc, so a group may be only a fragment of its pathway.

1. Histidinol-phosphatase, EC 3.1.3.15
   H2O + L-Histidinol phosphate -> L-Histidinol + Phosphate  (cytosol)
   Genes: hisK

2. Histidinol dehydrogenase, EC 1.1.1.23
   H2O + L-Histidinol + 2 Nicotinamide adenine dinucleotide -> 3 H+ + L-Histidine + 2 Nicotinamide adenine dinucleotide - reduced  (cytosol)
   Genes: hisD

3. 1-(5-phosphoribosyl)-5-[(5-phosphoribosylamino)methylideneamino)imidazole-4-carboxamide isomerase, EC 5.3.1.16
   1-(5-Phosphoribosyl)-5-[(5-phosphoribosylamino)methylideneamino]imidazole-4-carboxamide -> 5-[(5-phospho-1-deoxyribulos-1-ylamino)methylideneamino]-1-(5-phosphoribosyl)imidazole-4-carboxamide  (cytosol)
   Genes: hisA

4. Phosphoribosylpyrophosphate synthetase, EC 2.7.6.1
   ATP + Alpha-D-Ribose 5-phosphate -> AMP + H+ + 5-Phospho-alpha-D-ribose 1-diphosphate  (cytosol)
   Genes: prs

5. ATP phosphoribosyltransferase, EC 2.4.2.17
   ATP + 5-Phospho-alpha-D-ribose 1-diphosphate -> Diphosphate + 1-(5-Phosphoribosyl)-ATP  (cytosol)
   Genes: hisG

6. Phosphoribosyl-ATP pyrophosphatase, EC 3.6.1.31
   H2O + 1-(5-Phosphoribosyl)-ATP -> H+ + Diphosphate + 1-(5-Phosphoribosyl)-AMP  (cytosol)
   Genes: hisIE